fluoroacetate and fluorothreonine biosynthesis in an organism or community that the file does not name
Subsystem of BO (cumbof/muODE), a genome-scale metabolic model of an organism or community that the file does not name. It holds 11 reactions and 2 genes.

- Phosphate + Adenosine <=> Adenine + Ribose 1-phosphate in the cytosol. Adenosine:phosphate alpha-D-ribosyltransferase (EC 2.4.2.1), encoded by CP012938_1_2407 or CP012938_1_4565. KEGG R01561; MetaNetX MNXR103343.
- Phosphate + Deoxyadenosine <=> Adenine + deoxyribose-1-phosphate in the cytosol. Deoxyadenosine:orthophosphate ribosyltransferase (EC 2.4.2.1), encoded by CP012938_1_2407 or CP012938_1_4565. KEGG R02557; MetaNetX MNXR103344.
- Phosphate + Deoxyguanosine <=> Guanine + deoxyribose-1-phosphate in the cytosol. Deoxyguanosine:orthophosphate ribosyltransferase (EC 2.4.2.1), encoded by CP012938_1_2407 or CP012938_1_4565. KEGG R01969; MetaNetX MNXR103346.
- Phosphate + Guanosine <=> Ribose 1-phosphate + Guanine in the cytosol. guanosine:phosphate alpha-D-ribosyltransferase (EC 2.4.2.1), encoded by CP012938_1_2407 or CP012938_1_4565. KEGG R02147; MetaNetX MNXR103345.
- Phosphate + Inosine <=> Ribose 1-phosphate + HYXN in the cytosol. inosine:phosphate alpha-D-ribosyltransferase (EC 2.4.2.1), encoded by CP012938_1_2407 or CP012938_1_4565. KEGG R01863; MetaNetX MNXR103347.
- Phosphate + Deoxyinosine <=> HYXN + deoxyribose-1-phosphate in the cytosol. Deoxyinosine:orthophosphate ribosyltransferase (EC 2.4.2.1), encoded by CP012938_1_2407 or CP012938_1_4565. KEGG R02748; MetaNetX MNXR103348.
- Phosphate + Deoxyuridine <=> Uracil + deoxyribose-1-phosphate in the cytosol. deoxyuridine:orthophosphate 2-deoxy-D-ribosyltransferase (EC 2.4.2.1), encoded by CP012938_1_2407 or CP012938_1_4565. KEGG R02484; MetaNetX MNXR97818.
- Phosphate + Nebularine <=> Ribose 1-phosphate + Purine in the cytosol. purine-nucleoside:phosphate ribosyltransferase (EC 2.4.2.1), encoded by CP012938_1_2407 or CP012938_1_4565. KEGG R08368; MetaNetX MNXR103350.
- Phosphate + N-Ribosylnicotinamide => H+ + Ribose 1-phosphate + Nicotinamide in the cytosol. N-Ribosylnicotinamide:orthophosphate ribosyltransferase (EC 2.4.2.1), encoded by CP012938_1_2407 or CP012938_1_4565. KEGG R02294; MetaNetX MNXR103048.
- Phosphate + Nicotinate D-ribonucleoside => H+ + Ribose 1-phosphate + Niacin in the cytosol. Nicotinate D-ribonucleoside:orthophosphate ribosyltransferase (EC 2.4.2.1), encoded by CP012938_1_2407 or CP012938_1_4565. KEGG R02295; MetaNetX MNXR102011.
- Phosphate + Xanthosine => Ribose 1-phosphate + XAN in the cytosol. Xanthosine:orthophosphate ribosyltransferase (EC 2.4.2.1), encoded by CP012938_1_2407 or CP012938_1_4565. KEGG R02297; MetaNetX MNXR103349.